One subsystem of AGORA2 Salmonella enterica subsp enterica serovar Agona str 56 O 08, a genome-scale metabolic model of Salmonella enterica subsp enterica serovar Agona str 56 O 08, version 2.01: 4 reactions and 6 genes.

reaction | equation | compartment | EC | gene rule | PMID
3alpha,7alpha,24-trihydroxy-5beta-cholestanoyl-CoA oxidoreductase (NAD) | 25(S)-trihydroxycoprostanoyl-CoA + NAD+ <-> 3a,7a-Dihydroxy-5b-24-oxocholestanoyl-CoA + H+ + NADH | cytosol | - | SA56_RS07575 or SA56_RS24735 | -
cholesterol ester acylhydrolase | H2O + cholesterol ester <-> R total 2 position + cholesterol + H+ | cytosol | - | WP_000210991.1 | -
11-Deoxycorticosterone ketol-isomerase | 11-deoxycorticosterone <-> 20-Hydroxy-3-oxopregn-4-en-21-al | cytosol | - | WP_000724126.1 or SA56_RS10445 | -
Steryl-Sulfatase | 3beta-hydroxyandrost-5-en-17-one 3-sulfate(1-) + H2O -> 3beta-hydroxyandrost-5-en-17-one + H+ + sulfate | cytosol | 3.1.6.2 | SA56_RS11660 | -

Subsystem: Steroid metabolism